Gut microbiome atlas model msp_0126: Aminoacyl-tRNA biosynthesis
Organism: [Ruminococcus] torques (metagenomic species pangenome msp_0126)
18 reactions.
The model file names no subsystems; reactions are grouped by the subsystem or pathway that their identifiers have in BiGG, VMH, KEGG or MetaCyc, so a group may be only a fragment of its pathway.

1. L-Tyrosine:tRNA(Tyr) ligase (AMP-forming), EC 6.1.1.1
   ATP + H+ + L-Tyrosine + tRNA(Tyr) → PPi + AMP + L-Tyrosyl-tRNA(Tyr)  (cytosol)

2. L-Alanine:tRNA(Ala) ligase (AMP-forming), EC 6.1.1.7
   ATP + L-Alanine + H+ + tRNA(Ala) → PPi + AMP + L-Alanyl-tRNA  (cytosol)

3. L-Arginine:tRNA(Arg) ligase (AMP-forming), EC 6.1.1.19
   ATP + L-Arginine + H+ + tRNA(Arg) → PPi + AMP + L-Arginyl-tRNA  (cytosol)

4. L-Asparagine:tRNA(Asn) ligase (AMP-forming), EC 6.1.1.22
   ATP + H+ + L-Asparagine + tRNA(Asn) → PPi + AMP + Asn-tRNA(Asn)  (cytosol)

5. L-Cysteine:tRNA(Cys) ligase (AMP-forming), EC 6.1.1.16
   ATP + H+ + L-Cysteine + tRNA(Cys) → PPi + AMP + L-Cysteinyl-tRNA(Cys)  (cytosol)

6. L-Glutamine:tRNA(Gln) ligase (AMP-forming), EC 6.1.1.18
   ATP + L-Glutamine + H+ + tRNA(Gln) → PPi + AMP + Gln-tRNA(Gln)  (cytosol)

7. Glycine:tRNA(Gly) ligase (AMP-forming), EC 6.1.1.14
   ATP + Glycine + H+ + tRNA(Gly) → PPi + AMP + Glycyl-tRNA(Gly)  (cytosol)

8. L-Histidine:tRNA(His) ligase (AMP-forming), EC 6.1.1.21
   ATP + H+ + L-Histidine + tRNA(His) → PPi + AMP + L-Histidyl-tRNA(His)  (cytosol)

9. L-Isoleucine:tRNA(Ile) ligase (AMP-forming), EC 6.1.1.5
   ATP + H+ + L-Isoleucine + tRNA(Ile) → PPi + AMP + L-Isoleucyl-tRNA(Ile)  (cytosol)

10. L-Leucine:tRNA(Leu) ligase (AMP-forming), EC 6.1.1.4
   ATP + H+ + L-Leucine + tRNA(Leu) → PPi + AMP + L-Leucyl-tRNA  (cytosol)

11. L-Methionine:tRNAMet ligase (AMP-forming), EC 6.1.1.10
   ATP + L-Methionine + H+ + tRNA(Met) → PPi + AMP + L-Methionyl-tRNA  (cytosol)

12. L-Phenylalanine:tRNA(Ala) ligase (AMP-forming), EC 6.1.1.20
   ATP + L-Phenylalanine + H+ + tRNA(Phe) → PPi + AMP + L-Phenylalanyl-tRNA(Phe)  (cytosol)

13. L-Proline:tRNA(Pro) ligase (AMP-forming), EC 6.1.1.15
   ATP + H+ + L-Proline + tRNA(Pro) → PPi + AMP + L-Prolyl-tRNA(Pro)  (cytosol)

14. L-Serine:tRNA(Ser) ligase (AMP-forming), EC 6.1.1.11
   ATP + L-Serine + tRNA(Ser) → PPi + AMP + L-Seryl-tRNA(Ser)  (cytosol)

15. L-Threonine:tRNA(Thr) ligase (AMP-forming), EC 6.1.1.3
   ATP + L-Threonine + tRNA(Thr) → PPi + AMP + L-Threonyl-tRNA(Thr)  (cytosol)

16. L-Tryptophan -tRNA(Trp) ligase (AMP-forming), EC 6.1.1.2
   ATP + L-Tryptophan + H+ + tRNA(Trp) → PPi + AMP + L-Tryptophanyl-tRNA(Trp)  (cytosol)

17. L-Valine:tRNAVal ligase (AMP-forming), EC 6.1.1.9
   ATP + H+ + L-Valine + tRNA(Val) → PPi + AMP + L-Valyl-tRNA(Val)  (cytosol)

18. L-Aspartate:tRNA(Asp) ligase (AMP-forming), EC 6.1.1.12, 6.1.1.23
   ATP + L-Aspartate + H+ + tRNA(Asp) → PPi + AMP + L-Aspartyl-tRNA(Asp)  (cytosol)